One subsystem of Path2Models BMID000000141073, a genome-scale metabolic model of Mycobacterium gilvum (strain PYR-GCK): 94 reactions and 155 genes.
The model assigns no subsystems; reactions are grouped by the KEGG pathway of their KEGG reaction, so a group may be only a fragment of its pathway. Arrows are two-way because the pipeline did not curate directions.

1. ATP:pyruvate 2-O-phosphotransferase, EC 2.7.1.40
   pyruvate + ATP <=> H(+) + ADP + phosphoenolpyruvate  (intracellular)
   Genes: Mflv_0262 or Mflv_3591 or Mflv_2633 or Mflv_0493 or Mflv_4990 or MetaCyc_GHK8_262_MONOMER or MetaCyc_GHK8_3633_MONOMER
   KEGG R00200

2. GTP:pyruvate 2-O-phosphotransferase, EC 2.7.1.40
   H(+) + pyruvate + GTP <=> H(+) + GDP(2-) + phosphoenolpyruvate  (intracellular)
   Genes: Mflv_0262 or Mflv_3591 or Mflv_2633
   KEGG R00430

3. 2'-Deoxyguanosine 5'-diphosphate:oxidized-thioredoxin 2'-oxidoreductase, EC 1.17.4.1
   thioredoxin + GDP(2-) <=> thioredoxin disulfide + H2O + dGDP  (intracellular)
   Genes: Mflv_3061 or Mflv_4286 or Mflv_4305
   KEGG R02019

4. ATP:dGMP phosphotransferase, EC 2.7.4.12, 2.7.4.8
   dGDP + ADP <=> ATP + dGMP(2-)  (intracellular)
   Genes: Mflv_3740
   KEGG R02090

5. 2'-Deoxyguanosine 5'-monophosphate phosphohydrolase, EC 3.1.3.2, 3.1.3.31, 3.1.3.5, 3.1.3.6, 3.6.1.11
   H2O + dGMP(2-) <=> 2'-deoxyguanosine + phosphate  (intracellular)
   Genes: Mflv_0948
   KEGG R01968

6. Deoxyguanosine:orthophosphate ribosyltransferase, EC 2.4.2.1, 2.4.2.4
   guanine + 2-deoxy-alpha-D-ribose 1-phosphate(2-) <=> 2'-deoxyguanosine + phosphate  (intracellular)
   Genes: Mflv_4828
   KEGG R01969

7. dGTP triphosphohydrolase, EC 3.1.5.1
   H2O + dGTP(3-) <=> H(+) + triphosphate(4-) + 2'-deoxyguanosine  (intracellular)
   Genes: Mflv_2721
   KEGG R01856

8. ATP:deoxyguanosine 5'-phosphotransferase, EC 2.7.1.113, 2.7.1.74
   H(+) + dGMP(2-) + ADP <=> ATP + 2'-deoxyguanosine  (intracellular)
   Genes: Mflv_0948
   KEGG R01967

9. 2'-Deoxyguanosine 5'-triphosphate diphosphohydrolase, EC 3.5.4.25, 3.6.1.-, 3.6.1.19, 3.6.1.23, 3.6.1.55, 3.6.1.56
   H2O + dGTP(3-) <=> H(+) + diphosphate(3-) + dGMP(2-)  (intracellular)
   Genes: Mflv_1949 or Mflv_2359
   KEGG R01855

10. 5-phosphoribosylamine:diphosphate phospho-alpha-D-ribosyltransferase (glutamate-amidating), EC 2.4.2.14
   H2O + L-glutamine zwitterion + 5-phosphoribosyl diphosphate <=> diphosphate(3-) + 5-phosphonato-D-ribosylaminium(1-) + L-glutamate  (intracellular)
   Genes: Mflv_1634 or MetaCyc_GHK8_1647_MONOMER
   KEGG R01072

11. Xanthosine-5'-phosphate:L-glutamine amido-ligase (AMP-forming), EC 6.3.4.1, 6.3.5.2
   H2O + 5'-xanthylate(2-) + ATP + L-glutamine zwitterion <=> 2 H(+) + diphosphate(3-) + GMP(3-) + AMP + L-glutamate  (intracellular)
   Genes: Mflv_3263 or Mflv_4903 or MetaCyc_GHK8_1300_MONOMER or MetaCyc_GHK8_3035_MONOMER or MetaCyc_GHK8_3872_MONOMER or MetaCyc_GHK8_3299_MONOMER or MetaCyc_GHK8_4953_MONOMER
   KEGG R01231

12. 5'-Phosphoribosylformylglycinamide:L-glutamine amido-ligase (ADP-forming), EC 6.3.5.3
   H2O + ATP + L-glutamine zwitterion + N(2)-formyl-N(1)-(5-phospho-D-ribosyl)glycinamide(2-) <=> H(+) + 2-(Formamido)-N1-(5-prime-phosphoribosyl)acetamidine + ADP + L-glutamate + phosphate  (intracellular)
   Genes: Mflv_1624 or Mflv_1625 or Mflv_1630 or MetaCyc_GHK8_1637_MONOMER or MetaCyc_GHK8_1638_MONOMER or MetaCyc_GHK8_1643_MONOMER
   KEGG R04463

13. 2-(Formamido)-N1-(5-phosphoribosyl)acetamidine cyclo-ligase (ADP-forming), EC 6.3.3.1
   H(+) + ATP + 2-(Formamido)-N1-(5-prime-phosphoribosyl)acetamidine <=> H(+) + 5-amino-1-(5-phosphonato-D-ribosyl)imidazol-3-ium + ADP + phosphate  (intracellular)
   Genes: Mflv_1636 or MetaCyc_GHK8_1649_MONOMER
   KEGG R04208

14. 5-amino-1-(5-phospho-D-ribosyl)imidazole:carbon-dioxide ligase (ADP-forming), EC 6.3.4.18
   2 H(+) + 5-carboxylatoamino-1-(5-O-phosphonato-D-ribosyl)imidazole(3-) + ADP + phosphate <=> ATP + 5-amino-1-(5-phosphonato-D-ribosyl)imidazol-3-ium + bicarbonate  (intracellular)
   Genes: Mflv_4747 or MetaCyc_GHK8_4798_MONOMER
   KEGG R07404

15. 1-(5-phospho-D-ribosyl)-5-amino-4-imidazolecarboxylate carboxy-lyase, EC 4.1.1.21
   2 H(+) + 5-amino-1-(5-phosphonato-D-ribosyl)imidazole-4-carboxylate <=> CO(2) + 5-amino-1-(5-phosphonato-D-ribosyl)imidazol-3-ium  (intracellular)
   Genes: MetaCyc_GHK8_4797_MONOMER or MetaCyc_GHK8_4798_MONOMER
   KEGG R04209

16. Urea amidohydrolase, EC 3.5.1.5
   2 H(+) + urea + H2O <=> CO(2) + 2 NH4(+)  (intracellular)
   Genes: Mflv_1685 or Mflv_1686 or Mflv_3352 or Mflv_3353 or Mflv_3354 or MetaCyc_GHK8_1702_MONOMER or MetaCyc_GHK8_1703_MONOMER or MetaCyc_GHK8_3388_MONOMER or MetaCyc_GHK8_3389_MONOMER or MetaCyc_GHK8_3390_MONOMER
   KEGG R00131

17. 2-oxo-4-hydroxy-4-carboxy-5-ureidoimidazoline decarboxylase, EC 4.1.1.-, 4.1.1.n1
   H(+) + 5-hydroxy-2-oxo-4-ureido-2,5-dihydro-1H-imidazole-5-carboxylate <=> CO(2) + Allantoin  (intracellular)
   Genes: MetaCyc_GHK8_1419_MONOMER
   KEGG R06604, R06605

18. Allantoin amidohydrolase, EC 3.5.2.5
   H2O + Allantoin <=> H(+) + allantoate  (intracellular)
   Genes: Mflv_3169 or MetaCyc_GHK8_3205_MONOMER
   KEGG R02424, R02425

19. Allantoate amidinohydrolase, EC 3.5.3.4
   H2O + allantoate <=> urea + (-)-ureidoglycolate  (intracellular)
   KEGG R02422

20. Ureidoglycine aminohydrolase, EC 3.5.3.-, 3.5.3.9
   H2O + (S)-2-ureidoglycine <=> NH4(+) + (-)-ureidoglycolate  (intracellular)
   Genes: Mflv_3172
   KEGG R05554

21. Deoxyadenosine aminohydrolase, EC 3.5.4.17, 3.5.4.4
   H(+) + H2O + 2'-deoxyadenosine <=> NH4(+) + 2'-deoxyinosine  (intracellular)
   Genes: Mflv_4841 or MetaCyc_GHK8_4892_MONOMER
   KEGG R02556

22. Deoxyinosine:orthophosphate ribosyltransferase, EC 2.4.2.1, 2.4.2.4
   hypoxanthine + 2-deoxy-alpha-D-ribose 1-phosphate(2-) <=> phosphate + 2'-deoxyinosine  (intracellular)
   Genes: Mflv_4828
   KEGG R02748

23. Adenosine aminohydrolase, EC 3.5.4.4
   H(+) + H2O + adenosine <=> NH4(+) + inosine  (intracellular)
   Genes: Mflv_4841 or MetaCyc_GHK8_4892_MONOMER
   KEGG R01560

24. Inosine 5'-monophosphate phosphohydrolase, EC 3.1.3.1, 3.1.3.31, 3.1.3.5
   inosine + phosphate <=> IMP(2-) + H2O  (intracellular)
   Genes: Mflv_0948
   KEGG R01126

25. IMP:L-aspartate ligase (GDP-forming), EC 6.3.4.4
   H(+) + IMP(2-) + L-aspartate(1-) + GTP <=> 2 H(+) + GDP(2-) + N(6)-(1,2-dicarboxylatoethyl)-AMP(4-) + phosphate  (intracellular)
   Genes: Mflv_0228 or MetaCyc_GHK8_228_MONOMER
   KEGG R01135

26. N6-(1,2-dicarboxyethyl)AMP AMP-lyase (fumarate-forming), EC 4.3.2.2
   AMP + fumarate(2-) <=> N(6)-(1,2-dicarboxylatoethyl)-AMP(4-)  (intracellular)
   Genes: Mflv_1613 or MetaCyc_GHK8_1626_MONOMER
   KEGG R01083

27. ATP:GMP phosphotransferase, EC 2.7.4.8
   H(+) + GMP(3-) + ATP <=> GDP(2-) + ADP  (intracellular)
   Genes: Mflv_3740 or MetaCyc_GHK8_3782_MONOMER
   KEGG R00332

28. polyribonucleotide:phosphate guanylyltransferase, EC 2.7.7.8
   A 3'-phosphopolynucleotide + phosphate <=> GDP(2-) + A 3'-phosphopolynucleotide  (intracellular)
   Genes: Mflv_4023
   KEGG R00439

29. polyribonucleotide:phosphate adenylyltransferase, EC 2.7.7.8
   A 3'-phosphopolynucleotide + phosphate <=> A 3'-phosphopolynucleotide + ADP  (intracellular)
   Genes: Mflv_4023
   KEGG R00437

30. ATP:polynucleotide adenylyltransferase, EC 2.7.7.19, 2.7.7.48, 2.7.7.6
   ATP + A 3'-phosphopolynucleotide <=> diphosphate(3-) + A 3'-phosphopolynucleotide  (intracellular)
   Genes: Mflv_3739 or Mflv_4970 or Mflv_5096 or Mflv_5097
   KEGG R00435

31. GTP:RNA guanylyltransferase (DNA-directed), EC 2.7.7.48, 2.7.7.6
   A 3'-phosphopolynucleotide + GTP <=> diphosphate(3-) + A 3'-phosphopolynucleotide  (intracellular)
   Genes: Mflv_3739 or Mflv_4970 or Mflv_5096 or Mflv_5097
   KEGG R00441

32. ATP diphosphate-lyase (cyclizing; 3',5'-cyclic-AMP-forming), EC 4.6.1.1
   ATP <=> diphosphate(3-) + 3',5'-cyclic AMP(1-)  (intracellular)
   Genes: Mflv_1395 or Mflv_2243 or Mflv_2336 or MetaCyc_GHK8_5377_MONOMER or MetaCyc_GHK8_5389_MONOMER or MetaCyc_GHK8_5390_MONOMER or MetaCyc_GHK8_5428_MONOMER or MetaCyc_GHK8_1406_MONOMER or MetaCyc_GHK8_1796_MONOMER or MetaCyc_GHK8_1797_MONOMER or MetaCyc_GHK8_2264_MONOMER or MetaCyc_GHK8_2361_MONOMER or MetaCyc_GHK8_2857_MONOMER or MetaCyc_GHK8_3575_MONOMER or MetaCyc_GHK8_4650_MONOMER
   KEGG R00089

33. Deoxyadenosine 5'-triphosphate:DNA deoxynucleotidyltransferase (DNA-directed), EC 2.7.7.7
   diphosphate(3-) + DNA <=> dATP + DNA  (intracellular)
   Genes: Mflv_0826 or Mflv_1281 or Mflv_1292 or Mflv_1396 or Mflv_2664 or Mflv_2958 or Mflv_3564 or Mflv_3636
   KEGG R00375

34. ATP:dADP phosphotransferase, EC 2.7.4.6
   ATP + dADP <=> dATP + ADP  (intracellular)
   Genes: Mflv_2633 or Mflv_0262 or Mflv_3591 or MetaCyc_GHK8_2664_MONOMER
   KEGG R01137

35. dATP:pyruvate 2-O-phosphotransferase, EC 2.7.1.40
   pyruvate + dATP <=> H(+) + dADP + phosphoenolpyruvate  (intracellular)
   Genes: Mflv_0262 or Mflv_3591 or Mflv_2633
   KEGG R01138

36. 2'-Deoxyadenosine 5'-diphosphate:oxidized-thioredoxin 2'-oxidoreductase, EC 1.17.4.1
   thioredoxin + ADP <=> thioredoxin disulfide + H2O + dADP  (intracellular)
   Genes: Mflv_3061 or Mflv_4286 or Mflv_4305 or MetaCyc_GHK8_3097_MONOMER or MetaCyc_GHK8_4334_MONOMER or MetaCyc_GHK8_4353_MONOMER
   KEGG R02017

37. ATP:dAMP phosphotransferase, EC 2.7.4.11, 2.7.4.3
   dADP + ADP <=> ATP + dAMP  (intracellular)
   Genes: Mflv_5021
   KEGG R01547

38. 2'-Deoxyadenosine 5'-monophosphate phosphohydrolase, EC 3.1.3.5
   H2O + dAMP <=> 2'-deoxyadenosine + phosphate  (intracellular)
   Genes: Mflv_0948
   KEGG R02088

39. Deoxyadenosine:orthophosphate ribosyltransferase, EC 2.4.2.1, 2.4.2.4
   adenine + 2-deoxy-alpha-D-ribose 1-phosphate(2-) <=> 2'-deoxyadenosine + phosphate  (intracellular)
   Genes: Mflv_4828
   KEGG R02557

40. ATP:deoxyadenosine 5'-phosphotransferase, EC 2.7.1.74, 2.7.1.76
   H(+) + dAMP + ADP <=> ATP + 2'-deoxyadenosine  (intracellular)
   Genes: Mflv_0948
   KEGG R02089

41. dGTP:pyruvate 2-O-phosphotransferase, EC 2.7.1.40
   pyruvate + dGTP(3-) <=> H(+) + dGDP + phosphoenolpyruvate  (intracellular)
   Genes: Mflv_0262 or Mflv_3591 or Mflv_2633
   KEGG R01858

42. ATP:dGDP phosphotransferase, EC 2.7.4.6
   H(+) + ATP + dGDP <=> dGTP(3-) + ADP  (intracellular)
   Genes: Mflv_2633 or Mflv_0262 or Mflv_3591 or MetaCyc_GHK8_2664_MONOMER
   KEGG R01857

43. Deoxyguanosine 5'-triphosphate:DNA deoxynucleotidyltransferase (DNA-directed), EC 2.7.7.7
   diphosphate(3-) + DNA <=> dGTP(3-) + DNA  (intracellular)
   Genes: Mflv_0826 or Mflv_1281 or Mflv_1292 or Mflv_1396 or Mflv_2664 or Mflv_2958 or Mflv_3564 or Mflv_3636
   KEGG R00376

44. AMP:diphosphate phospho-D-ribosyltransferase, EC 2.4.2.7, 2.4.2.8
   adenine + 5-phosphoribosyl diphosphate <=> diphosphate(3-) + AMP  (intracellular)
   Genes: Mflv_3813 or MetaCyc_GHK8_3855_MONOMER
   KEGG R00190

45. Xanthosine-5'-phosphate:ammonia ligase (AMP-forming), EC 6.3.4.1, 6.3.5.2
   2 H(+) + diphosphate(3-) + GMP(3-) + AMP <=> NH4(+) + 5'-xanthylate(2-) + ATP  (intracellular)
   Genes: Mflv_3263 or Mflv_4903 or MetaCyc_GHK8_4953_MONOMER
   KEGG R01230

46. ATP:carbamate phosphotransferase, EC 2.7.2.2
   2 H(+) + carbamoyl phosphate(2-) + ADP <=> CO(2) + NH4(+) + ATP  (intracellular)
   KEGG R00150

47. IMP:NAD+ oxidoreductase, EC 1.1.1.205
   H(+) + NADH(2-) + 5'-xanthylate(2-) <=> IMP(2-) + H2O + NAD(+)  (intracellular)
   Genes: Mflv_3360 or Mflv_4908 or Mflv_4909 or MetaCyc_GHK8_3396_MONOMER or MetaCyc_GHK8_4958_MONOMER or MetaCyc_GHK8_4959_MONOMER
   KEGG R01130

48. IMP:diphosphate phospho-D-ribosyltransferase, EC 2.4.2.8
   hypoxanthine + 5-phosphoribosyl diphosphate <=> diphosphate(3-) + IMP(2-)  (intracellular)
   Genes: Mflv_1412 or MetaCyc_GHK8_1424_MONOMER
   KEGG R01132

49. Inosine 5'-triphosphate pyrophosphohydrolase, EC 3.6.1.-, 3.6.1.19, 3.6.1.8
   H2O + ITP(3-) <=> H(+) + diphosphate(3-) + IMP(2-)  (intracellular)
   Genes: Mflv_1949 or Mflv_2359
   KEGG R00720

50. IMP 1,2-hydrolase (decyclizing), EC 2.1.2.3, 3.5.4.10
   IMP(2-) + H2O <=> 5-formamido-1-(5-phospho-D-ribosyl)imidazole-4-carboxamide(2-)  (intracellular)
   Genes: Mflv_1875 or MetaCyc_GHK8_1893_MONOMER
   KEGG R01127

51. 10-Formyltetrahydrofolate:5'-phosphoribosyl-5-amino-4-imidazolecarboxamide formyltransferase, EC 2.1.2.3
   10-formyltetrahydrofolate(2-) + 5-amino-1-(5-phospho-D-ribosyl)imidazole-4-carboxamide(2-) <=> 5-formamido-1-(5-phospho-D-ribosyl)imidazole-4-carboxamide(2-) + (6S)-5,6,7,8-tetrahydrofolate  (intracellular)
   Genes: Mflv_1875 or Mflv_0222 or Mflv_1874 or Mflv_2039 or MetaCyc_GHK8_1893_MONOMER
   KEGG R04560

52. 5-formaminoimidazole-4-carboxamide-1-beta-D-ribofuranosyl 5'-monophosphate synthetase, EC 6.3.4.-
   ATP + 5-amino-1-(5-phospho-D-ribosyl)imidazole-4-carboxamide(2-) + formate <=> 5-formamido-1-(5-phospho-D-ribosyl)imidazole-4-carboxamide(2-) + ADP + phosphate  (intracellular)
   Genes: Mflv_1875
   KEGG R06975

53. 10-Formyltetrahydrofolate:5'-phosphoribosylglycinamide formyltransferase, EC 2.1.2.2
   H(+) + N(2)-formyl-N(1)-(5-phospho-D-ribosyl)glycinamide(2-) + (6S)-5,6,7,8-tetrahydrofolate <=> 10-formyltetrahydrofolate(2-) + N(1)-(5-phospho-D-ribosyl)glycinamide(1-)  (intracellular)
   Genes: Mflv_0222 or Mflv_1874 or Mflv_2039 or Mflv_1875 or MetaCyc_GHK8_4297_MONOMER or MetaCyc_GHK8_1892_MONOMER
   KEGG R04325

54. 5-Phospho-D-ribosylamine:glycine ligase (ADP-forming), EC 6.3.4.13
   H(+) + N(1)-(5-phospho-D-ribosyl)glycinamide(1-) + ADP + phosphate <=> glycine + ATP + 5-phosphonato-D-ribosylaminium(1-)  (intracellular)
   Genes: Mflv_1608 or MetaCyc_GHK8_1621_MONOMER
   KEGG R04144

55. 5'-Inosinate phosphoribohydrolase, EC 3.2.2.12
   hypoxanthine + D-ribose 5-phosphate <=> IMP(2-) + H2O  (intracellular)
   Genes: Mflv_1412
   KEGG R01128

56. XMP:pyrophosphate phosphoribosyltransferase, EC 2.4.2.22, 2.4.2.8
   9H-xanthine + 5-phosphoribosyl diphosphate <=> diphosphate(3-) + 5'-xanthylate(2-)  (intracellular)
   Genes: Mflv_1412
   KEGG R02142

57. GMP:diphosphate 5-phospho-alpha-D-ribosyltransferase, EC 2.4.2.22, 2.4.2.7, 2.4.2.8
   guanine + 5-phosphoribosyl diphosphate <=> diphosphate(3-) + GMP(3-)  (intracellular)
   Genes: Mflv_1412 or Mflv_3813 or MetaCyc_GHK8_1424_MONOMER
   KEGG R01229

58. Guanosine 5'-monophosphate phosphohydrolase, EC 3.1.3.1, 3.1.3.2, 3.1.3.25, 3.1.3.31, 3.1.3.5, 3.1.3.6, 3.6.1.11
   guanosine + phosphate <=> GMP(3-) + H2O  (intracellular)
   Genes: Mflv_0948
   KEGG R01227

59. GTP diphosphohydrolase (diphosphate-forming), EC 3.5.4.25, 3.6.1.19, 3.6.1.55, 3.6.1.8, 3.6.1.9
   H2O + GTP <=> H(+) + diphosphate(3-) + GMP(3-)  (intracellular)
   Genes: Mflv_1949 or Mflv_2359
   KEGG R00426

60. GTP diphosphate-lyase (cyclizing; 3',5'-cyclic-GMP-forming), EC 4.6.1.1, 4.6.1.2
   diphosphate(3-) + 3',5'-cyclic GMP(1-) <=> GTP  (intracellular)
   Genes: Mflv_3576 or Mflv_1395 or Mflv_2243 or Mflv_2336 or MetaCyc_GHK8_5377_MONOMER or MetaCyc_GHK8_5389_MONOMER or MetaCyc_GHK8_5390_MONOMER or MetaCyc_GHK8_5428_MONOMER or MetaCyc_GHK8_1406_MONOMER or MetaCyc_GHK8_1796_MONOMER or MetaCyc_GHK8_1797_MONOMER or MetaCyc_GHK8_2264_MONOMER or MetaCyc_GHK8_2361_MONOMER or MetaCyc_GHK8_2857_MONOMER or MetaCyc_GHK8_3575_MONOMER or MetaCyc_GHK8_4650_MONOMER or MetaCyc_GHK8_3618_MONOMER
   KEGG R00434

61. ATP:sulfate adenylyltransferase, EC 2.7.7.4
   H(+) + ATP + sulfate <=> diphosphate(3-) + adenosine 5'-phosphosulfate  (intracellular)
   Genes: Mflv_2271 or Mflv_2272 or MetaCyc_GHK8_2292_MONOMER or MetaCyc_GHK8_2293_MONOMER
   KEGG R00529

62. ATP:adenylylsulfate 3'-phosphotransferase, EC 2.7.1.25
   H(+) + 3'-phosphoadenosine-5'-phosphosulfate + ADP <=> adenosine 5'-phosphosulfate + ATP  (intracellular)
   Genes: Mflv_2272 or Mflv_2273 or Mflv_3047 or MetaCyc_GHK8_2293_MONOMER
   KEGG R00509

63. XTP pyrophosphohydrolase, EC 3.6.1.-, 3.6.1.19
   H(+) + diphosphate(3-) + 5'-xanthylate(2-) <=> XTP(3-) + H2O  (intracellular)
   Genes: Mflv_1949 or Mflv_2359
   KEGG R02720

64. 2'-Deoxyinosine-5'-triphosphate pyrophosphohydrolase, EC 3.6.1.-, 3.6.1.19
   dITP + H2O <=> H(+) + diphosphate(3-) + dIMP  (intracellular)
   Genes: Mflv_1949 or Mflv_2359
   KEGG R03531

65. 1-(5'-Phosphoribosyl)-5-amino-4-imidazolecarboxamide:pyrophosphate phosphoribosyltransferase, EC 2.4.2.7
   5-phosphoribosyl diphosphate + 5-amino-4-imidazolecarboxyamide <=> diphosphate(3-) + 5-amino-1-(5-phospho-D-ribosyl)imidazole-4-carboxamide(2-)  (intracellular)
   Genes: Mflv_3813
   KEGG R04378

66. 1-(5'-Phosphoribosyl)-5-amino-4-(N-succinocarboxamide)-imidazole AMP-lyase, EC 4.3.2.2
   (2S)-2-[5-amino-1-(5-O-phosphonato-beta-D-ribosyl)imidazole-4-carboxamido]succinate <=> 5-amino-1-(5-phospho-D-ribosyl)imidazole-4-carboxamide(2-) + fumarate(2-)  (intracellular)
   Genes: Mflv_1613 or MetaCyc_GHK8_1626_MONOMER
   KEGG R04559

67. guanosine-3',5'-bis(diphosphate) 3'-diphosphohydrolase, EC 3.1.7.2
   H(+) + guanosine 3',5'-bis(diphosphate) + H2O <=> diphosphate(3-) + GDP(2-)  (intracellular)
   Genes: MetaCyc_GHK8_3854_MONOMER
   KEGG R00336

68. ATP:GDP phosphotransferase, EC 2.7.4.6, 2.7.4.8
   H(+) + GTP + ADP <=> ATP + GDP(2-)  (intracellular)
   Genes: Mflv_2633 or Mflv_0262 or Mflv_3591 or MetaCyc_GHK8_2664_MONOMER
   KEGG R00330

69. GTP phosphohydrolase, EC 3.6.1.15, 3.6.1.3, 3.6.1.5, 3.6.5.-, 3.6.5.1, 3.6.5.2, 3.6.5.3, 3.6.5.4, 3.6.5.5, 3.6.5.6, 3.6.5.n1
   H(+) + H2O + GTP <=> H(+) + GDP(2-) + phosphate  (intracellular)
   Genes: MetaCyc_GHK8_2668_MONOMER or MetaCyc_GHK8_4747_MONOMER or MetaCyc_GHK8_2926_MONOMER or MetaCyc_GHK8_4730_MONOMER or MetaCyc_GHK8_5125_MONOMER
   KEGG R00335

70. Xanthosine 5'-phosphate phosphohydrolase, EC 3.1.3.5
   H2O + 5'-xanthylate(2-) <=> xanthosine + phosphate  (intracellular)
   Genes: Mflv_0948
   KEGG R02719

71. Xanthosine:orthophosphate ribosyltransferase, EC 2.4.2.-, 2.4.2.1
   9H-xanthine + alpha-D-ribose 1-phosphate(2-) <=> xanthosine + phosphate  (intracellular)
   Genes: Mflv_4828 or MetaCyc_GHK8_4879_MONOMER
   KEGG R02297

72. hypoxanthine:NAD+ oxidoreductase, EC 1.1.1.204, 1.17.1.4
   H2O + hypoxanthine + NAD(+) <=> H(+) + NADH(2-) + 9H-xanthine  (intracellular)
   Genes: Mflv_0282 or Mflv_0283 or Mflv_0284
   KEGG R01768

73. xanthine:NAD+ oxidoreductase, EC 1.1.1.204, 1.17.1.4
   H(+) + NADH(2-) + 7,9-dihydro-1H-purine-2,6,8(3H)-trione <=> 9H-xanthine + H2O + NAD(+)  (intracellular)
   Genes: Mflv_0282 or Mflv_0283 or Mflv_0284
   KEGG R02103

74. Hypoxanthine:oxygen oxidoreductase, EC 1.17.1.4, 1.17.3.2, 1.2.3.11
   H2O + hypoxanthine + dioxygen <=> 9H-xanthine + hydrogen peroxide  (intracellular)
   Genes: Mflv_0282 or Mflv_0283 or Mflv_0284
   KEGG R01769

75. Xanthine:oxygen oxidoreductase, EC 1.17.3.2
   hydrogen peroxide + 7,9-dihydro-1H-purine-2,6,8(3H)-trione <=> 9H-xanthine + H2O + dioxygen  (intracellular)
   Genes: Mflv_0282 or Mflv_0283 or Mflv_0284
   KEGG R02107

76. inosine:phosphate alpha-D-ribosyltransferase, EC 2.4.2.1, 2.4.2.15, 2.4.2.44
   hypoxanthine + alpha-D-ribose 1-phosphate(2-) <=> inosine + phosphate  (intracellular)
   Genes: Mflv_4828
   KEGG R01863

77. ATP:D-ribose-5-phosphate diphosphotransferase, EC 2.7.6.1
   H(+) + AMP + 5-phosphoribosyl diphosphate <=> ATP + D-ribose 5-phosphate  (intracellular)
   Genes: Mflv_1943 or MetaCyc_GHK8_1962_MONOMER
   KEGG R01049

78. D-Ribose 1,5-phosphomutase, EC 5.4.2.2, 5.4.2.7
   alpha-D-ribose 1-phosphate(2-) <=> D-ribose 5-phosphate  (intracellular)
   Genes: Mflv_4406
   KEGG R01057

79. ADP-ribose ribophosphohydrolase, EC 3.6.1.-, 3.6.1.13, 3.6.1.21, 3.6.1.53
   H2O + ADP-D-ribose <=> 2 H(+) + AMP + D-ribose 5-phosphate  (intracellular)
   Genes: Mflv_3501
   KEGG R01054

80. 1-(5-Phosphoribosyl)-5-amino-4-carboxyimidazole:L-aspartate ligase (ADP-forming), EC 6.3.2.6
   H(+) + (2S)-2-[5-amino-1-(5-O-phosphonato-beta-D-ribosyl)imidazole-4-carboxamido]succinate + ADP + phosphate <=> ATP + L-aspartate(1-) + 5-amino-1-(5-phosphonato-D-ribosyl)imidazole-4-carboxylate  (intracellular)
   Genes: Mflv_1616 or MetaCyc_GHK8_1629_MONOMER
   KEGG R04591

81. 5-carboxyamino-1-(5-phospho-D-ribosyl)imidazole carboxymutase, EC 5.4.99.18
   5-amino-1-(5-phosphonato-D-ribosyl)imidazole-4-carboxylate <=> 5-carboxylatoamino-1-(5-O-phosphonato-D-ribosyl)imidazole(3-)  (intracellular)
   Genes: Mflv_4746
   KEGG R07405

82. ATP:ADP phosphatransferase, EC 2.4.2.12, 2.7.4.6, 3.6.4.10
   ATP + ADP <=> ATP + ADP  (intracellular)
   Genes: Mflv_2633 or Mflv_0262 or Mflv_3591
   KEGG R00124

83. ATP:AMP phosphotransferase, EC 2.7.4.3
   AMP + ATP <=> 2 ADP  (intracellular)
   Genes: Mflv_5021 or MetaCyc_GHK8_5071_MONOMER
   KEGG R00127

84. ATP:adenosine 5'-phosphotransferase, EC 2.7.1.20, 2.7.1.74
   H(+) + AMP + ADP <=> adenosine + ATP  (intracellular)
   Genes: Mflv_2947 or Mflv_0948 or MetaCyc_GHK8_2982_MONOMER
   KEGG R00185

85. Adenosine 5'-monophosphate phosphohydrolase, EC 3.1.3.1, 3.1.3.2, 3.1.3.31, 3.1.3.5, 3.1.3.6, 3.6.1.11, 3.6.1.5, 3.6.1.9
   adenosine + phosphate <=> AMP + H2O  (intracellular)
   Genes: Mflv_0948 or Mflv_2947
   KEGG R00183

86. Adenosine:phosphate alpha-D-ribosyltransferase, EC 2.4.2.1, 2.4.2.28
   adenosine + phosphate <=> adenine + alpha-D-ribose 1-phosphate(2-)  (intracellular)
   Genes: Mflv_4828
   KEGG R01561

87. Adenosine ribohydrolase, EC 3.2.2.1, 3.2.2.7, 3.2.2.8
   H2O + adenosine <=> adenine + beta-D-ribose  (intracellular)
   Genes: Mflv_4828
   KEGG R01245

88. guanosine:phosphate alpha-D-ribosyltransferase, EC 2.4.2.1, 2.4.2.15
   guanine + alpha-D-ribose 1-phosphate(2-) <=> guanosine + phosphate  (intracellular)
   Genes: Mflv_4828 or MetaCyc_GHK8_4879_MONOMER
   KEGG R02147

89. ATP:IDP phosphotransferase, EC 2.7.4.6
   H(+) + ATP + IDP <=> ITP(3-) + ADP  (intracellular)
   Genes: Mflv_2633
   KEGG R00722

90. guanosine 3'-diphosphate 5'-triphosphate 5'-phosphohydrolase, EC 3.6.1.11, 3.6.1.40
   2 H(+) + guanosine 3',5'-bis(diphosphate) + phosphate <=> H(+) + guanosine 3'-diphosphate 5'-triphosphate + H2O  (intracellular)
   Genes: Mflv_0079 or Mflv_1957
   KEGG R03409

91. ATP:GTP 3'-diphosphotransferase, EC 2.7.6.5
   H(+) + AMP + guanosine 3'-diphosphate 5'-triphosphate <=> ATP + GTP  (intracellular)
   Genes: Mflv_3812 or MetaCyc_GHK8_3854_MONOMER
   KEGG R00429

92. ATP:dIDP phosphotransferase, EC 2.7.4.6
   dIDP + ATP <=> dITP + ADP  (intracellular)
   Genes: Mflv_2633
   KEGG R03530

93. ATP phosphohydrolase, EC 3.6.3.6
   H2O + ATP <=> H(+) + ADP + phosphate  (intracellular)
   Genes: MetaCyc_GHK8_5476_MONOMER or MetaCyc_GHK8_39_MONOMER or MetaCyc_GHK8_246_MONOMER or MetaCyc_GHK8_477_MONOMER or MetaCyc_GHK8_1347_MONOMER or MetaCyc_GHK8_1442_MONOMER or MetaCyc_GHK8_1789_MONOMER or MetaCyc_GHK8_2484_MONOMER or MetaCyc_GHK8_2676_MONOMER or MetaCyc_GHK8_3234_MONOMER or MetaCyc_GHK8_3703_MONOMER or MetaCyc_GHK8_4201_MONOMER or MetaCyc_GHK8_155_MONOMER or MetaCyc_GHK8_1428_MONOMER or MetaCyc_GHK8_3105_MONOMER
   KEGG R00086

94. 5-hydroxyisourate amidohydrolase, EC 3.5.2.17
   H(+) + 5-hydroxy-2-oxo-4-ureido-2,5-dihydro-1H-imidazole-5-carboxylate <=> 5-hydroxyisouric acid + H2O  (intracellular)
   KEGG R06601

Subsystem: Purine metabolism